One subsystem of 997 (emmaatlls/git_repository_emma), a genome-scale metabolic model of an organism or community that the file does not name: 4 reactions and 4 genes.
The model file names no subsystems; reactions are grouped by the subsystem or pathway that their identifiers have in BiGG, VMH, KEGG or MetaCyc, so a group may be only a fragment of its pathway.

1. 2-oxoglutarate synthase (rev), EC 1.2.7.3
   2-Oxoglutarate + CoA + Oxidized ferredoxin -> H+ + CO2 + Reduced ferredoxin + Succinyl-CoA  (cytosol)

2. Pyruvate carboxylase, EC 6.4.1.1
   ATP + Bicarbonate + Pyruvate -> ADP + H+ + Oxaloacetate + Phosphate  (cytosol)
   Genes: HOBPFJ_03746 and HOBPFJ_03747

3. Pyruvate dehydrogenase (dihydrolipoamide dehydrogenase) reversible, EC 1.8.1.4
   Dihydrolipoamide + NAD+ -> H+ + Lipoamide + NADH  (cytosol)
   Genes: HOBPFJ_05574

4. Oxoglutarate dehydrogenase (lipoamide), EC 1.2.4.2
   2-Oxoglutarate + H+ + Lipoamide <-> CO2 + S Succinyldihydrolipoamide  (cytosol)
   Genes: HOBPFJ_05572

Subsystem: TCA cycle